Riboflavin metabolism in Alistipes sp. HGB5
Subsystem of 908612.0 (lanl/friendlyNets), a genome-scale metabolic model of Alistipes sp. HGB5. It holds 8 reactions and 6 genes.
The model file names no subsystems; reactions are grouped by the subsystem or pathway that their identifiers have in BiGG, VMH, KEGG or MetaCyc, so a group may be only a fragment of its pathway.

reaction | equation | compartment | EC | gene rule | PMID
D-ribulose 5-phosphate formate-lyase (L-3,4-dihydroxybutan-2-one 4-phosphate-forming) | D-Ribulose5-phosphate -> Formate + 3-4-dihydroxy-2-butanone4-phosphate + H+ | cytosol | 4.1.99.12 | EFR57085.1 | -
5-amino-6-(D-ribitylamino)uracil butanedionetransferase | 4--1-D-Ribitylamino-5-aminouracil + 3-4-dihydroxy-2-butanone4-phosphate -> 6-7-Dimethyl-8--1-D-ribityllumazine + 2 H2O + Phosphate + H+ | cytosol | 2.5.1.78 | EFR58563.1 | -
6,7-Dimethyl-8-(1-D-ribityl)lumazine:6,7-dimethyl-8-(1-D-ribityl)lumazine 2,3-butanediyltransferase | H+ + 2 6-7-Dimethyl-8--1-D-ribityllumazine -> Riboflavin + 4--1-D-Ribitylamino-5-aminouracil | cytosol | 2.5.1.9 | EFR58378.1 | -
ATP:riboflavin 5'-phosphotransferase | Riboflavin + ATP -> FMN + ADP + H+ | cytosol | 2.7.1.26 | EFR56455.1 or EFR56737.1 or EFR56727.1 | -
ATP:FMN adenylyltransferase | ATP + FMN -> PPi + FAD | cytosol | 2.7.7.2 | EFR56455.1 or EFR56737.1 or EFR56727.1 | -
GTP 7,8-8,9-dihydrolase (diphosphate-forming) | 3 H2O + GTP -> 2,5-Diamino-6-(5'-phosphoribosylamino)-4-pyrimidineone + PPi + Formate + 3 H+ | cytosol | 3.5.4.25 | EFR57085.1 | -
2,5-diamino-6-(5-phospho-D-ribitylamino)pyrimidin-4(3H)-one:NAD+ 1'-oxidoreductase | NADH + H+ + 2,5-Diamino-6-(5'-phosphoribosylamino)-4-pyrimidineone -> 2,5-diamino-6-ribitylamino-4(3H)-pyrimidinone 5'-phosphate + NAD | cytosol | 1.1.1.302 | - | -
2,5-diamino-6-ribitylamino-4(3H)-pyrimidinone 5'-phosphate deaminase | H2O + H+ + 2,5-diamino-6-ribitylamino-4(3H)-pyrimidinone 5'-phosphate -> NH3 + 5-Amino-6--5-phosphoribitylaminouracil | cytosol | 3.5.4.- | - | -

Genes: EFR57085.1, EFR56455.1, EFR56737.1, EFR56727.1, EFR58563.1, EFR58378.1